Beta-alanine metabolism in Lactobacillus reuteri 100 23
Subsystem of AGORA2 Lactobacillus reuteri 100 23, a genome-scale metabolic model of Lactobacillus reuteri 100 23, version 2.01. It holds 4 reactions and 6 genes.
Reactions are grouped by the subsystem they have in other AGORA2 strains.

- 4-Aminobutanal + H2O + NAD+ => 4-Aminobutanoate + 2 H+ + NADH in the cytoplasm. Aminobutyraldehyde Dehydrogenase (EC 1.2.1.-, 1.2.1.19, 1.2.1.3), encoded by LREU23DRAFT_RS10755 or WP_003666795.1.
- beta-Alanyl-CoA <=> H+ + Ammonium + acryloyl-CoA(4-) in the cytoplasm. beta-Alanyl-CoA cmmonia-lyase, encoded by LREU23DRAFT_RS07650 or WP_003665852.1.
- Anserine + H2O <=> 3-Methylhistidine + beta-alanine in the cytoplasm. beta-Alanyl-N(pai)-methyl-L-histidine hydrolase, encoded by LREU23DRAFT_RS10450.
- beta-Alanopine + H2O + NAD+ <=> beta-alanine + H+ + NADH + Pyruvate in the cytoplasm. N-(D-1-carboxyethyl)-beta-alanine:NAD+ oxidoreductase(beta-alanine-forming), encoded by LREU23DRAFT_RS08325.